One subsystem of AGORA 1.03 Lactobacillus johnsonii NCC 533, a genome-scale metabolic model of Lactobacillus johnsonii NCC 533: 5 reactions and 5 genes.

1. Hydroxymethylglutaryl CoA synthase, EC 2.3.3.10
   CoA + H+ + Hydroxymethylglutaryl-CoA ⇌ Acetoacetyl-CoA + Acetyl-CoA + H2O  (cytosol)
   Genes: 257314.11.peg.1446

2. Mevalonate Kinase (ATP) Cytosol
   ATP + (R)-mevalonate → (R)-5-phosphonatomevalonate(3-) + ADP + H+  (cytosol)
   Genes: 257314.11.peg.1080

3. Phosphomevalonate Kinase, Cytosol
   (R)-5-phosphonatomevalonate(3-) + ATP → (R)-5-Diphosphomevalonate + ADP  (cytosol)
   Genes: 257314.11.peg.1082

4. Diphosphomevalonate Decarboxylase, Cytosol
   (R)-5-Diphosphomevalonate + ATP → ADP + CO2 + Isopentenyl diphosphate + phosphate  (cytosol)
   Genes: 257314.11.peg.1081

5. Isopentenyl-Diphosphate D-Isomerase, EC 5.3.3.2
   Isopentenyl diphosphate ⇌ Dimethylallyl diphosphate  (cytosol)
   Genes: 257314.11.peg.1083

Genes: 257314.11.peg.1081, 257314.11.peg.1446, 257314.11.peg.1083, 257314.11.peg.1080, 257314.11.peg.1082

Subsystem: Squalene and cholesterol synthesis